Thiamine metabolism in Streptococcus suis BM407
Subsystem of 568814.3 (emmamglass/PATHGENN), a genome-scale metabolic model of Streptococcus suis BM407. It holds 7 reactions and 7 genes.
The model file names no subsystems; reactions are grouped by the subsystem or pathway that their identifiers have in BiGG, VMH, KEGG or MetaCyc, so a group may be only a fragment of its pathway.
Gene identifiers with a prefix, such as ssb:SSUBM407_1146, appear to be sequence matches in KEGG and can belong to other species.

- Toxopyrimidine + ATP ⇌ ADP + H+ + 4-Amino-5-phosphomethyl-2-methylpyrimidine in the cytosol. Hydroxymethylpyrimidine Kinase (Phosphorylating) (EC 2.7.1.49), encoded by ssb:SSUBM407_1146.
- 4-Amino-5-phosphomethyl-2-methylpyrimidine + ATP ⇌ ADP + 4-Amino-2-methyl-5-diphosphomethylpyrimidine in the cytosol. Hydroxymethylpyrimidine Phosphokinase (EC 2.7.4.7), encoded by ssb:SSUBM407_1146.
- 4-Methyl-5--2-phosphoethyl-thiazole + 4-Amino-2-methyl-5-diphosphomethylpyrimidine + H+ ⇌ PPi + Thiamine phosphate in the cytosol. Tmp-Ppase (EC 2.5.1.3), encoded by ssus:NJAUSS_0786 or sxl:SXYLSMQ121_0825.
- Thiamine phosphate + H2O → Thiamin + Phosphate + H+ in the cytosol. Rxnqt-4191.D (EC 3.1.3.-, 3.1.3.100, 3.1.3.2), encoded by ssb:SSUBM407_1856 or psuu:Psuf_007680.
- ATP + Thiamin ⇌ AMP + TPP + H+ in the cytosol. Thiamine Pyrophosphokinase (EC 2.7.6.2), encoded by ssb:SSUBM407_1854.
- H2O + TPP ⇌ Phosphate + H+ + Thiamine phosphate in the cytosol. Thiamin Diphosphate Phosphohydrolase (EC 3.6.1.15), encoded by ssb:SSUBM407_1856 or psuu:Psuf_007680.
- 4-Methyl-5--2-hydroxyethyl-thiazole + ATP ⇌ ADP + H+ + 4-Methyl-5--2-phosphoethyl-thiazole in the cytosol. Hydroxyethylthiazole Kinase (EC 2.7.1.50), encoded by ssb:SSUBM407_1145.

Genes: ssb:SSUBM407_1856, psuu:Psuf_007680, ssus:NJAUSS_0786, sxl:SXYLSMQ121_0825, ssb:SSUBM407_1146, ssb:SSUBM407_1145, ssb:SSUBM407_1854